Peptidoglycan biosynthesis - Sphingopyxis sp. OPL5
KEGG pathway spog00550
Organism: Sphingopyxis sp. OPL5 (Prokaryotes > Bacteria > Alphaproteobacteria > Sphingopyxis)
Derived from the reference map by orthology, which does not show that the pathway is active here.
Only part of this genome's gene assignments is listed here.
Class: Metabolism > Glycan biosynthesis and metabolism

## Reactions
  UDP-N-acetyl-alpha-D-glucosamine => UDP-N-acetyl-3-(1-carboxyvinyl)-D-glucosamine. Phosphoenolpyruvate + UDP-N-acetyl-alpha-D-glucosamine <=> UDP-N-acetyl-3-(1-carboxyvinyl)-D-glucosamine + Orthophosphate (R00660, EC 2.5.1.7). Catalysed by UDP-N-acetylglucosamine 1-carboxyvinyltransferase: murA (EEB18_005735).
  UDP-N-acetyl-3-(1-carboxyvinyl)-D-glucosamine => UDP-N-acetylmuramate. UDP-N-acetylmuramate + NAD+ <=> UDP-N-acetyl-3-(1-carboxyvinyl)-D-glucosamine + NADH + H+ (R03191, EC 1.3.1.98). Catalysed by UDP-N-acetylmuramate dehydrogenase: murB (EEB18_017280).
  UDP-N-acetylmuramoyl-L-alanine => UDP-N-acetylmuramoyl-L-alanyl-D-glutamate. ATP + UDP-N-acetylmuramoyl-L-alanine + D-Glutamate <=> ADP + Orthophosphate + UDP-N-acetylmuramoyl-L-alanyl-D-glutamate (R02783, EC 6.3.2.9). Catalysed by UDP-N-acetylmuramoylalanine--D-glutamate ligase: murD (EEB18_017260).
  MurAc(oyl-L-Ala-D-gamma-Glu-L-Lys-D-Ala-D-Ala)-diphospho-undecaprenol => Undecaprenyl-diphospho-N-acetylmuramoyl-(N-acetylglucosamine)-L-alanyl-gamma-D-glutamyl-L-lysyl-D-alanyl-D-alanine. MurAc(oyl-L-Ala-D-gamma-Glu-L-Lys-D-Ala-D-Ala)-diphospho-undecaprenol + UDP-N-acetyl-alpha-D-glucosamine <=> Undecaprenyl-diphospho-N-acetylmuramoyl-(N-acetylglucosamine)-L-alanyl-gamma-D-glutamyl-L-lysyl-D-alanyl-D-alanine + UDP (R05662, EC 2.4.1.227). Catalysed by UDP-N-acetylglucosamine--N-acetylmuramyl-(pentapeptide) pyrophosphoryl-undecaprenol N-acetylglucosamine transferase: murG (EEB18_017270).
  Undecaprenyl-diphospho-N-acetylmuramoyl-L-alanyl-D-glutamyl-meso-2,6-diaminopimeloyl-D-alanyl-D-alanine => Undecaprenyl-diphospho-N-acetylmuramoyl-(N-acetylglucosamine)-L-alanyl-D-glutamyl-meso-2,6-diaminopimeloyl-D-alanyl-D-alanine. Undecaprenyl-diphospho-N-acetylmuramoyl-L-alanyl-D-glutamyl-meso-2,6-diaminopimeloyl-D-alanyl-D-alanine + UDP-N-acetyl-alpha-D-glucosamine <=> Undecaprenyl-diphospho-N-acetylmuramoyl-(N-acetylglucosamine)-L-alanyl-D-glutamyl-meso-2,6-diaminopimeloyl-D-alanyl-D-alanine + UDP (R05032, EC 2.4.1.227). Catalysed by UDP-N-acetylglucosamine--N-acetylmuramyl-(pentapeptide) pyrophosphoryl-undecaprenol N-acetylglucosamine transferase: murG.
  UDP-N-acetyl-3-(1-carboxyvinyl)-D-glucosamine => UDP-N-acetylmuramate. UDP-N-acetylmuramate + NADP+ <=> UDP-N-acetyl-3-(1-carboxyvinyl)-D-glucosamine + NADPH + H+ (R03192, EC 1.3.1.98). Catalysed by UDP-N-acetylmuramate dehydrogenase: murB.
  trans,trans-Farnesyl diphosphate => di-trans,poly-cis-Undecaprenyl diphosphate. trans,trans-Farnesyl diphosphate + 8 Isopentenyl diphosphate <=> di-trans,poly-cis-Undecaprenyl diphosphate + 8 Diphosphate (R06447, EC 2.5.1.31). Catalysed by undecaprenyl diphosphate synthase: uppS (EEB18_016850).

## Other genes on the map
  mtgA (EEB18_003690): peptidoglycan glycosyltransferase [K03814; EC 2.4.99.28]
  mrdA (EEB18_021765): penicillin-binding protein 2 [K05515; EC 3.4.16.4]
  rodA (EEB18_021770): peptidoglycan glycosyltransferase [K05837; EC 2.4.99.28]
